One subsystem of 2702.94 (emmamglass/bacterialvaginosis_interactions), a genome-scale metabolic model of Gardnerella vaginalis: 5 reactions and 7 genes.
The model file names no subsystems; reactions are grouped by the subsystem or pathway that their identifiers have in BiGG, VMH, KEGG or MetaCyc, so a group may be only a fragment of its pathway.
Gene identifiers with a prefix, such as gvg:HMPREF0421_20841, appear to be sequence matches in KEGG and can belong to other species.

1. 3,4-Dihydroxyphenylglycolaldehyde Reductase, EC 1.1.1.1
   3,4-Dihydroxymandelaldehyde + NADH + H+ <=> 3,4-Dihydroxyphenylethyleneglycol + NAD  (cytosol)
   Genes: gvg:HMPREF0421_20841 or sij:SCIP_0189 or std:SPPN_10495 or mdx:BTO20_12475

2. 3-(4-Hydroxyphenyl)pyruvate keto-enol-isomerase, EC 5.3.2.1
   p-hydroxyphenylpyruvate => 4-Hydroxy-enol-phenylpyruvate  (cytosol)
   Genes: tki:TKV_c07050

3. 5-Oxopent-3-ene-1,2,5-tricarboxylate carboxy-lyase, EC 4.1.1.68
   5-Carboxy-2-oxohept-3-enedioate + H+ => 2-Hydroxyhepta-2,4-dienedioate + CO2  (cytosol)
   Genes: aac:Aaci_0337

4. rxn02885, EC 5.3.2.M1, 5.3.3.-
   2-Oxohept-3-enedioate <=> 2-Hydroxyhepta-2,4-dienedioate  (cytosol)
   Genes: aac:Aaci_0337

5. 3,4-Dihydroxy-L-Phenylalanine:Oxygen 4,5-Oxidoreductase (Recyclizing), EC 1.13.11.-, 1.13.11.29
   L-Dopa + O2 => 4-(L-Alanin-3-yl)-2-hydroxy-cis,cis-muconate 6-semialdehyde + H+  (cytosol)
   Genes: mtv:RVBD_0781

Subsystem: Tyrosine metabolism